One subsystem of E. coli iJR904 (bioasp/meneco-pp), a genome-scale metabolic model of an organism or community that the file does not name: 7 reactions.
The model file names no subsystems; reactions are grouped by the subsystem or pathway that their identifiers have in BiGG, VMH, KEGG or MetaCyc, so a group may be only a fragment of its pathway.

1. Isocitrate lyase, EC 4.1.3.1
   Isocitrate -> Succinate + Glyoxylate  (cytosol)

2. Malate synthase, EC 2.3.3.9
   Acetyl-CoA + Glyoxylate + H2O -> H+ + mal-L + CoA  (cytosol)

3. Malic enzyme (NAD), EC 1.1.1.38, 1.1.1.39
   mal-L + NAD+ -> Pyruvate + CO2 + NADH  (cytosol)

4. Malic enzyme (NADP), EC 1.1.1.40
   mal-L + NADP+ -> Pyruvate + CO2 + NADPH  (cytosol)

5. Inorganic diphosphatase, EC 3.6.1.1
   H2O + Diphosphate -> H+ + 2 Phosphate  (cytosol)

6. Phosphoenolpyruvate carboxylase, EC 4.1.1.31
   CO2 + H2O + Phosphoenolpyruvate -> H+ + Phosphate + Oxaloacetate  (cytosol)

7. Phosphoenolpyruvate carboxykinase, EC 4.1.1.49
   ATP C10H12N5O13P3 + Oxaloacetate -> CO2 + ADP C10H12N5O10P2 + Phosphoenolpyruvate  (cytosol)

Subsystem: Anaplerotic Reactions